iCre1355_auto (FarukEfe/McMasterU-iGEM-2025-Modelling): beta-Alanine metabolism;Pyrimidine metabolism
Organism: Chlamydomonas reinhardtii
3 reactions and 3 genes.

- 5,6-dihydrouracil + NADP+ ⇌ Uracil + NADPH + H+ in the cytosol. dihydropyrimidine dehydrogenase (NADP+), encoded by Cre13.g578750.t1.2.
- 5,6-dihydrouracil + H2O ⇌ N-Carbamoyl-beta-alanine in the cytosol. dihydropyrimidinase (EC 3.5.2.2), encoded by Cre02.g097000.t1.2.
- N-Carbamoyl-beta-alanine + H2O + H+ → beta-Alanine + CO2 + Ammonium in the cytosol. beta-ureidopropionase (EC 3.5.1.6), encoded by Cre01.g022650.t1.2.

Genes: Cre13.g578750.t1.2, Cre02.g097000.t1.2, Cre01.g022650.t1.2